59310.0 (lanl/friendlyNets): Valine, leucine and isoleucine degradation
Organism: Streptococcus macedonicus
3 reactions and 1 gene.
The model file names no subsystems; reactions are grouped by the subsystem or pathway that their identifiers have in BiGG, VMH, KEGG or MetaCyc, so a group may be only a fragment of its pathway.

- L-Isoleucine + 2-Oxoglutarate <=> 3MOP + L-Glutamate in the cytosol. L-Isoleucine:2-oxoglutarate aminotransferase (EC 2.6.1.42), encoded by WP_099421140.1.
- L-Valine + 2-Oxoglutarate <=> L-Glutamate + 3-Methyl-2-oxobutanoate in the cytosol. L-Valine:2-oxoglutarate aminotransferase (EC 2.6.1.42, 2.6.1.6), encoded by WP_099421140.1.
- 2-Oxoglutarate + L-Leucine <=> 4MOP + L-Glutamate in the cytosol. L-Leucine:2-oxoglutarate aminotransferase (EC 2.6.1.42, 2.6.1.6, 2.6.1.67), encoded by WP_099421140.1.